One subsystem of model (SysBioInra/RBApy), a genome-scale metabolic model of Arabidopsis thaliana: 5 reactions and 74 genes.

- Acetaldehyde + Pyruvate_c ⇌ 4-Hydroxy-2-oxopentanoate in the cytosol. threonine aldolase family protein (EC 4.1.3.39), no gene assigned.
- 2-Hydroxymuconate → (Z)-5-Oxohex-2-enedioate in the cytosol. enoyl-CoA hydratase/isomerase family (EC 5.3.2.-), no gene assigned.
- (Z)-5-Oxohex-2-enedioate + H2O_c → 4-Hydroxy-2-oxopentanoate + CO2_c in the cytosol. 2,3-biphosphoglycerate-independent phosphoglycerate mutase family protein / phosphoglyceromutase family protein (EC 4.1.1.-), encoded by AT4G09520.
- (+)-(3S,4R)-cis-3,4-Dihydroxy-3,4-dihydrofluorene → 3,4-Dihydroxyfluorene + 2 H+_c in the cytosol. isoflavone reductase, putative (EC 1.3.1.-), encoded by AT1G75280 or PRR2 [AT4G13660].
- Fluorene + Oxygen_c + 2 H+_c + 2 e- → Fluoren-9-ol + H2O_c in the cytosol. cytochrome P450, putative (EC 1.14.-.-), encoded by CYP78A8 [AT1G01190] or CYP86A4 [AT1G01600] or CYP77B1 [AT1G11600] or CYP71A18 [AT1G11610] or CYP71B28 [AT1G13090] or CYP71B29 [AT1G13100] or CYP78A5 [AT1G13710] or CYP71A12 [AT2G30750] or CYP71A13 [AT2G30770] or LYC [AT3G10230] or CYP90D1 [AT3G13730] or CYP71B16 [AT3G26150] or CYP71B17 [AT3G26160] or CYP71B19 [AT3G26170] or CYP71B21 [AT3G26190] or CYP71B22 [AT3G26200] or CYP71B23 [AT3G26210] or CYP71B3 [AT3G26220] or CYP71B24 [AT3G26230] or CYP71B25 [AT3G26270] or CYP71B4 [AT3G26280] or CYP71B26 [AT3G26290] or CYP71B34 [AT3G26300] or CYP71B35 [AT3G26310] or CYP71B36 [AT3G26320] or PAD3 [AT3G26830] or BR6OX2 [AT3G30180] or CYP71B38 [AT3G44250] or BT2 [AT3G48360] or CYP76G1 [AT3G52970] or CYP71B5 [AT3G53280] or CYP71B30P [AT3G53290] or CYP71B31 [AT3G53300] or CYP94D2 [AT3G56630] or DES-1-LIKE [AT4G04930] or CYP71A19 [AT4G13290] or CYP71A20 [AT4G13310] or CYP705A2 [AT4G15350] or CYP705A3 [AT4G15360] or CYP82C4 [AT4G31940] or FAH1 [AT4G36220] or ROT3 [AT4G36380] or CYP81H1 [AT4G37310] or CYP81D5 [AT4G37320] or CYP81D4 [AT4G37330] or CYP81D3 [AT4G37340] or CYP81D2 [AT4G37360] or CYP81D8 [AT4G37370] or CYP81F3 [AT4G37400] or CYP81F4 [AT4G37410] or CYP91A2 [AT4G37430] or CYP84A4 [AT5G04330] or CYP77A9 [AT5G04630] or CYP77A4 [AT5G04660] or CPD [AT5G05690] or CYP78A7 [AT5G09970] or CYP86B1 [AT5G23190] or CYP71A15 [AT5G24950] or CYP71A14 [AT5G24960] or CYP71B11 [AT5G25120] or CYP71B12 [AT5G25130] or CYP71B13 [AT5G25140] or CYP71B14 [AT5G25180] or CYP81D1 [AT5G36220] or BR6OX1 [AT5G38970] or CYP71A16 [AT5G42590] or CYP96A4 [AT5G52320] or LUT2 [AT5G57030] or CYP81F2 [AT5G57220] or CYP71B10 [AT5G57260] or CYP86A1 [AT5G58860].

Genes: AT4G09520, CYP78A8, CYP86A4, CYP77B1, CYP71A18, CYP71B28, CYP71B29, CYP78A5, CYP71A12, CYP71A13, LYC, CYP90D1, CYP71B16, CYP71B17, CYP71B19, CYP71B21, CYP71B22, CYP71B23, CYP71B3, CYP71B24, CYP71B25, CYP71B4, CYP71B26, CYP71B34, CYP71B35, CYP71B36, PAD3, BR6OX2, CYP71B38, BT2, CYP76G1, CYP71B5, CYP71B30P, CYP71B31, CYP94D2, DES-1-LIKE, CYP71A19, CYP71A20, CYP705A2, CYP705A3, CYP82C4, FAH1, ROT3, CYP81H1, CYP81D5, CYP81D4, CYP81D3, CYP81D2, CYP81D8, CYP81F3, CYP81F4, CYP91A2, CYP84A4, CYP77A9, CYP77A4, CPD, CYP78A7, CYP86B1, CYP71A15, CYP71A14, CYP71B11, CYP71B12, CYP71B13, CYP71B14, CYP81D1, BR6OX1, CYP71A16, CYP96A4, LUT2, CYP81F2, CYP71B10, CYP86A1, AT1G75280, PRR2

Subsystem: Fluorene degradation